Path2Models BMID000000141924: Lipoic acid metabolism
Organism: Salmonella paratyphi C (strain RKS4594)
6 reactions and 4 genes.
The model assigns no subsystems; reactions are grouped by the KEGG pathway of their KEGG reaction, so a group may be only a fragment of its pathway. Arrows are two-way because the pipeline did not curate directions.

reaction | equation | compartment | EC | gene rule | PMID
R07771 | AMP + a [lipoyl-carrier protein] N6-lipoyl-L-lysine <-> lipoyl-AMP(1-) + apoprotein | intracellular | 2.7.7.63 | SPC_4708 | -
ATP:lipoate adenylyltransferase | H(+) + lipoate + ATP <-> diphosphate(3-) + lipoyl-AMP(1-) | intracellular | 2.7.7.63 | SPC_4708 or MetaCyc_GH9O_5743_MONOMER | -
lipoyl-[acp]:protein N6-lipoyltransferase | holo-[acyl-carrier protein] + a [lipoyl-carrier protein] N6-lipoyl-L-lysine <-> Lipoyl-[acp] + apoprotein | intracellular | 2.3.1.181 | SPC_0651 | -
octanoyl-[acp]:sulfur sulfurtransferase | 2 5'-deoxyadenosine + 2 L-methionine zwitterion + Lipoyl-[acp] <-> 2 S-adenosyl-L-methionine + 2 a sulfur acceptor + octanoyl-[acyl-carrier protein] | intracellular | 2.8.1.8 | SPC_0648 | -
protein N6-(octanoyl)lysine:sulfur sulfurtransferase | 2 5'-deoxyadenosine + 2 L-methionine zwitterion + a [lipoyl-carrier protein] N6-lipoyl-L-lysine <-> 2 S-adenosyl-L-methionine + Protein N6-(octanoyl)lysine + 2 a sulfur acceptor | intracellular | 2.8.1.8 | SPC_0648 | -
octanoyl-[acp]:protein N6-octanoyltransferase | apoprotein + octanoyl-[acyl-carrier protein] <-> Protein N6-(octanoyl)lysine + holo-[acyl-carrier protein] | intracellular | 2.3.1.181 | SPC_0651 | -

Genes: SPC_0648, SPC_0651, SPC_4708, MetaCyc_GH9O_5743_MONOMER